Reactions with no subsystem in an organism or community that the file does not name (part 4 of 5)
Subsystem of Taibaiella (asaldivar93/cobra), a genome-scale metabolic model of an organism or community that the file does not name. It holds 1140 reactions and 2641 genes.

652. _FADSYN_RXN
   FMN + ATP + H+ ⇌ FAD + Diphosphate  (cytosol)
   Genes: YDL045C or G-11174 or AT4G21470 or HS08520 or G-12754 or EG11079

653. _FMNREDUCT_RXN
   FMN + NADH + 2 H+ ⇌ Reduced FMN + NAD+  (cytosol)
   Genes: G-10077 or G-14969 or EG10334

654. _RXN_3341
   6-Phospho-D-gluconate + NAD+ → D-Ribulose 5-phosphate + CO2 + NADH  (cytosol)
   Genes: G-3221 or G-9942

655. _PGLUCONDEHYDRAT_RXN
   6-Phospho-D-gluconate → 2-Dehydro-3-deoxy-D-gluconate 6-phosphate + H2O  (cytosol)
   Genes: EG10257

656. _KDPGALDOL_RXN
   2-Dehydro-3-deoxy-D-gluconate 6-phosphate → Glyceraldehyde 3-phosphate + Pyruvate  (cytosol)
   Genes: G-3765 or G-3788 or G-12014 or G-17632 or G-44178 or EG10256

657. _RXN_9952
   6-Phospho-D-gluconate + NADP+ → D-Ribulose 5-phosphate + CO2 + NADPH  (cytosol)
   Genes: G-5301 or HS06949 or EG10411

658. _GLUCOSE_1_PHOSPHAT_RXN
   H2O + 1-O-phosphono-alpha-D-glucopyranose → Phosphate + D-Glucose  (cytosol)
   Genes: EG10033 or EG11850

659. _GLUCOKIN_RXN
   D-Glucose + ATP → D-Glucose 6-phosphate + ADP + H+  (cytosol)
   Genes: G-4481 or G-4581 or HS02935 or YCL040W or G-14845 or G-4621 or HS08136 or HS08399 or HS08548 or G-9868 or AT2G19860 or AT4G29130 or EG12957

660. _RXN_21092
   CPD0-1027 + Phosphate ⇌ Amylotriose + 1-O-phosphono-alpha-D-glucopyranose  (cytosol)
   Genes: EG10560

661. _GLUC1PADENYLTRANS_RXN
   H+ + 1-O-phosphono-alpha-D-glucopyranose + ATP → ADPglucose + Diphosphate  (cytosol)
   Genes: G-1243 or G-1242 or G-1302 or G-1301 or GIO2-1211 or GIO2-230 or G185E-5383 or G-55148 or EG10379

662. _GLYCOGENSYN_RXN
   ADPglucose ⇌ 1,4-alpha-D-glucan + ADP  (cytosol)
   Genes: G-1321 or G-1322 or GIO2-1735 or AT5G24300 or EG10377

663. _GLYCOGEN_BRANCH_RXN
   1,4-alpha-D-glucan → Glycogen  (cytosol)
   Genes: EG10378

664. _GLYCOPHOSPHORYL_RXN
   Glycogen + Phosphate → CPD0-971 + 1-O-phosphono-alpha-D-glucopyranose  (cytosol)
   Genes: YPR160W or G-14902 or HS02178 or HS02099 or HS00949 or EG10380 Closed in the default model.

665. _RXN0_5146
   CPD0-971 + H2O → Maltotetraose + CPD0-1027  (cytosol)
   Genes: EG10381

666. _RXN_9024
   CPD0-1027 + H2O → D-Glucose  (cytosol)
   Genes: YIL099W

667. _RXN_9025
   CPD0-1027 + Phosphate → 1-O-phosphono-alpha-D-glucopyranose  (cytosol)
   Genes: YPR160W or HS02178 or HS02099 or HS00949

668. _GALACTURIDYLYLTRANS_RXN
   UDPglucose + Alpha-D-Galactose 1-phosphate ⇌ HSCJRCZFDFQWRP-ABVWGUQPSA-L + 1-O-phosphono-alpha-D-glucopyranose  (cytosol)
   Genes: G-12067 or HS06274 or EG10366

669. _UDPGLUCEPIM_RXN
   HSCJRCZFDFQWRP-ABVWGUQPSA-L ⇌ UDPglucose  (cytosol)
   Genes: G-4662 or AT1G12780 or BSU38860 or HS04117 or G-43852 or G-43853 or G185E-7913 or EG10362

670. _GLUC1PURIDYLTRANS_RXN
   1-O-phosphono-alpha-D-glucopyranose + UTP + H+ ⇌ UDPglucose + Diphosphate  (cytosol)
   Genes: G-146 or AT3G03250 or BSU35670 or G-8664 or HS10006 or MGI:2183447 or AT5G52560 or YKL035W or G-12068 or AT2G35020 or G-43855 or G-44003 or G-44701 or EG11319

671. _UGD_RXN
   UDPglucose + 2 NAD+ + H2O ⇌ 2 NADH + 3 H+ + UDP-D-glucuronate  (cytosol)
   Genes: G-8608 or MGI:1306785 or G-17652 or G-44002 or BSU35580 or G7091

672. _UDP_GLUCURONATE_4_EPIMERASE_RXN
   UDP-D-glucuronate ⇌ UDPgalacturonate  (cytosol)
   Genes: AT2G45310 or G-17651

673. _RXN0_5182
   Maltotetraose + Phosphate → Amylotriose + 1-O-phosphono-alpha-D-glucopyranose  (cytosol)
   Genes: EG10560

674. _RXN0_5183
   Amylotriose + H2O → Maltose + D-Glucose  (cytosol)
   Genes: EG10565

675. _AMYLOMALT_RXN
   Amylotriose + Maltose → Maltotetraose + D-Glucose  (cytosol)
   Genes: AT5G64860 or G-1591 or AT2G40840 or EG10561

676. _RXN_12193
   Maltose + Linear maltodextrin → D-Glucose  (cytosol)
   Genes: G-12578

677. _RXN_19947
   CPD0-971 → CPD0-1027  (cytosol)
   Genes: HS08717 or YPR184W

678. _32148_RXN
   Sucrose + H2O → Beta-D-fructose + D-Glucose  (cytosol)
   Genes: G-43901 or AT4G09510 or HS01688

679. _PHOSPHOKETOLASE_RXN
   Phosphate + D-Xylulose 5-phosphate → H2O + Glyceraldehyde 3-phosphate + Acetyl phosphate  (cytosol)
   Genes: G-9941 or G-9717 or G-9716

680. _XYLULOKIN_RXN
   D-Xylulose + ATP ⇌ H+ + D-Xylulose 5-phosphate + ADP  (cytosol)
   Genes: G-9444 or G-9446 or G-9448 or G-10036 or G-10081 or EG11075

681. _PRPPSYN_RXN
   D-Ribose 5-phosphate + ATP ⇌ H+ + 5-Phospho-alpha-D-ribose 1-diphosphate + AMP  (cytosol)
   Genes: G-157 or HS07410 or HS02317 or HS11931 or EG10774

682. _ATPPHOSPHORIBOSYLTRANS_RXN
   ATP + 5-Phospho-alpha-D-ribose 1-diphosphate → 1-(5-Phosphoribosyl)-ATP + Diphosphate  (cytosol)
   Genes: G-216 or AT1G58080 or AT1G09795 or EG10449

683. _HISTPRATPHYD_RXN
   1-(5-Phosphoribosyl)-ATP + H2O ⇌ 1-(5-Phosphoribosyl)-AMP + Diphosphate + H+  (cytosol)
   Genes: G-80664 or G-217 or AT1G31860 or EG10451

684. _HISTCYCLOHYD_RXN
   1-(5-Phosphoribosyl)-AMP + H2O ⇌ 1-(5-Phosphoribosyl)-5-[(5-phosphoribosylamino)methylideneamino]imidazole-4-carboxamide  (cytosol)
   Genes: G-217 or AT1G31860 or EG10451

685. _PRIBFAICARPISOM_RXN
   1-(5-Phosphoribosyl)-5-[(5-phosphoribosylamino)methylideneamino]imidazole-4-carboxamide ⇌ 5-[(5-phospho-1-deoxyribulos-1-ylamino)methylideneamino]-1-(5-phosphoribosyl)imidazole-4-carboxamide  (cytosol)
   Genes: G-218 or AT2G36230 or EG10444

686. _OROPRIBTRANS_RXN
   5-Phospho-alpha-D-ribose 1-diphosphate + Orotate ⇌ Orotidine 5'-phosphate + Diphosphate  (cytosol)
   Genes: AT3G54470 or BSU15560 or YML106W or YMR271C or EG10808

687. _OROTPDECARB_RXN
   H+ + Orotidine 5'-phosphate → CO2 + UMP  (cytosol)
   Genes: AT3G54470 or BSU15550 or YEL021W or EG10809

688. _URACIL_PRIBOSYLTRANS_RXN
   5-Phospho-alpha-D-ribose 1-diphosphate + Uracil → Diphosphate + UMP  (cytosol)
   Genes: YHR128W or AT3G53900 or EG11332

689. _RXN_8124
   4-Hydroxybenzoate + 5-Phospho-alpha-D-ribose 1-diphosphate + H+ ⇌ (1S)-1,4-anhydro-1-(4-hydroxyphenyl)-5-O-phosphonato-D-ribitol + CO2 + Diphosphate  (cytosol)
   Genes: G-11117

690. _RXN_10012
   CPD-10768 + 5-Phospho-alpha-D-ribose 1-diphosphate ⇌ CPD-10770 + Diphosphate  (cytosol)

691. _RXN_10013
   CPD-10770 + ATP ⇌ CPD-10771 + AMP  (cytosol)

692. _RXN0_4301
   Sedoheptulose 7-phosphate ⇌ D-Glycero-D-manno-heptose 7-phosphate  (cytosol)
   Genes: G-11949 or G6106

693. _RXN_11364
   D-Glycero-D-manno-heptose 7-phosphate + ATP ⇌ (5R)-5-[(1R)-1-hydroxy-2-(phosphonooxy)ethyl]-1-O-phosphono-alpha-D-lyxopyranose + ADP + H+  (cytosol)
   Genes: G-11951

694. _RXN_11365
   (5R)-5-[(1R)-1-hydroxy-2-(phosphonooxy)ethyl]-1-O-phosphono-alpha-D-lyxopyranose + H2O → 1-O-phosphonato-D-glycero-alpha-D-manno-heptopyranose + Phosphate  (cytosol)
   Genes: G-11950

695. _RXN_11363
   H+ + 1-O-phosphonato-D-glycero-alpha-D-manno-heptopyranose + GTP ⇌ GDP-D-glycero-alpha-D-manno-heptose + Diphosphate  (cytosol)
   Genes: G-11952

696. _RXN0_4341
   D-Glycero-D-manno-heptose 7-phosphate + ATP ⇌ H+ + (5R)-5-[(1R)-1-hydroxy-2-(phosphonooxy)ethyl]-1-O-phosphono-beta-D-lyxopyranose + ADP  (cytosol)
   Genes: G7590

697. _RXN0_4361
   (5R)-5-[(1R)-1-hydroxy-2-(phosphonooxy)ethyl]-1-O-phosphono-beta-D-lyxopyranose + H2O → 1-O-phosphonato-D-glycero-beta-D-manno-heptopyranose + Phosphate  (cytosol)
   Genes: EG11736

698. _RXN0_4342
   H+ + 1-O-phosphonato-D-glycero-beta-D-manno-heptopyranose + ATP ⇌ ADP-D-glycero-D-manno-heptose + Diphosphate  (cytosol)
   Genes: G7590

699. _51320_RXN
   ADP-D-glycero-D-manno-heptose ⇌ ADP-L-glycero-D-manno-heptose  (cytosol)
   Genes: EG10838

700. _GLYC3PDEHYDROGBIOSYN_RXN
   Dihydroxyacetone phosphate + NADH + H+ ⇌ Glycerol 3-phosphate + NAD+  (cytosol)
   Genes: G-14980 or G-55147 or EG20091

701. _RXN_1381
   Acyl-CoA + Glycerol 3-phosphate ⇌ 1 Acyl sn glycerol 3 phosphate + CoA  (cytosol)
   Genes: YKR067W or G3O-4104 or AT5G60620 or HS04350 or EG10740

702. _RXN_1623
   Acyl-CoA + 1 Acyl sn glycerol 3 phosphate ⇌ a 1,2-diacyl-sn-glycerol 3-phosphate + CoA  (cytosol)
   Genes: LAT1 or G-9398 or HS00452 or HS09762 or HS09990 or HS08470 or HS08034 or YDL052C or EG11377

703. _1_ACYLGLYCEROL_3_P_ACYLTRANSFER_RXN
   Acyl-[acyl-carrier protein] + 1 Acyl sn glycerol 3 phosphate → a 1,2-diacyl-sn-glycerol 3-phosphate + Acyl carrier protein  (cytosol)
   Genes: G-10763 or AT4G30580 or YDL052C or EG11377

704. _RXN_11474
   Malonyl-[acp] methyl ester + Malonyl-[acyl-carrier protein] + H+ ⇌ 3-Ketoglutaryl-[acp] methyl ester + CO2 + Acyl carrier protein  (cytosol)

705. _RXN_11476
   3-Ketoglutaryl-[acp] methyl ester + NADPH + H+ ⇌ 3-Hydroxyglutaryl-[acyl-carrier protein] methyl ester + NADP+  (cytosol)
   Genes: EG11318

706. _RXN_11477
   3-Hydroxyglutaryl-[acyl-carrier protein] methyl ester ⇌ Enoylglutaryl-[acyl-carrier protein] methyl ester + H2O  (cytosol)
   Genes: EG11284

707. _RXN_11478
   Enoylglutaryl-[acyl-carrier protein] methyl ester + NADH + H+ ⇌ Glutaryl-[acyl-carrier protein] methyl ester + NAD+  (cytosol)
   Genes: EG11528

708. _RXN_11479
   Glutaryl-[acyl-carrier protein] methyl ester + Malonyl-[acyl-carrier protein] + H+ ⇌ 3-Ketopimeloyl-[acp] methyl ester + CO2 + Acyl carrier protein  (cytosol)
   Genes: EG10274

709. _RXN_11480
   3-Ketopimeloyl-[acp] methyl ester + NADPH + H+ ⇌ 3-Hydroxypimeloyl-[acyl-carrier protein] methyl ester + NADP+  (cytosol)
   Genes: EG11318

710. _RXN_11481
   3-Hydroxypimeloyl-[acyl-carrier protein] methyl ester ⇌ Enoylpimeloyl-[acyl-carrier protein] methyl ester + H2O  (cytosol)
   Genes: EG11284

711. _RXN_11482
   Enoylpimeloyl-[acyl-carrier protein] methyl ester + NADH + H+ ⇌ Pimeloyl-[acyl-carrier protein] methyl ester + NAD+  (cytosol)
   Genes: EG11528

712. _RXN_11483
   Pimeloyl-[acyl-carrier protein] methyl ester + H2O ⇌ Pimeloyl-[acyl-carrier protein] + Methanol + H+  (cytosol)
   Genes: G-58840 or G-15494 or G-15495 or G-17965 or HP0287 or EG10122

713. _METHANOL_DEHYDROGENASE_RXN
   Methanol + NAD+ → H+ + Formaldehyde + NADH  (cytosol)
   Genes: G-12006 or G18NG-12424 or G3O-32155

714. _FORMALDEHYDE_DEHYDROGENASE_RXN
   Formaldehyde + NAD+ + H2O → Formate + NADH + 2 H+  (cytosol)
   Genes: G-3161 or G18NG-12413

715. _RXN_2841
   Mma + 2 Oxidized-Amicyanins + H2O ⇌ Ammonia + Formaldehyde + 2 H+ + 2 Reduced amicyanin  (cytosol)
   Genes: G-2962 or G-2961 or G-2966 or G-2965 or G-2968 or G-2967 or G-2970 or G-2969

716. _RXN_16629
   Octadecenoyl-[acp] + Malonyl-[acyl-carrier protein] + H+ ⇌ 11Z-3-oxo-icos-11-enoyl-ACPs + Acyl carrier protein + CO2  (cytosol)
   Genes: G-44012

717. _RXN_16630
   11Z-3-oxo-icos-11-enoyl-ACPs + NADPH + H+ ⇌ 3R-11Z-3-hydroxy-icos-11-enoyl-ACPs + NADP+  (cytosol)
   Genes: G-44013

718. _RXN_16631
   3R-11Z-3-hydroxy-icos-11-enoyl-ACPs ⇌ 2E-11Z-icosa-2-11-dienoyl-ACPs + H2O  (cytosol)
   Genes: G-44009

719. _RXN_16632
   2E-11Z-icosa-2-11-dienoyl-ACPs + NADH + H+ ⇌ 11Z-icos-11-enoyl-ACPs + NAD+  (cytosol)
   Genes: G-44014

720. _RXN_16625
   7Z-hexadec-7-enoyl-ACPs + Malonyl-[acyl-carrier protein] + H+ ⇌ 9Z-3-oxo-octadec-9-enoyl-ACPs + Acyl carrier protein + CO2  (cytosol)
   Genes: G-44012

721. _RXN_16626
   9Z-3-oxo-octadec-9-enoyl-ACPs + NADPH + H+ ⇌ 3R-9Z-3-hydroxy-octadec-9-enoyl-ACPs + NADP+  (cytosol)
   Genes: G-44013

722. _RXN_16627
   3R-9Z-3-hydroxy-octadec-9-enoyl-ACPs ⇌ 2E-9Z-octadeca-2-9-dienoyl-ACPs + H2O  (cytosol)
   Genes: G-44009

723. _RXN_16628
   2E-9Z-octadeca-2-9-dienoyl-ACPs + NADH + H+ ⇌ Octadecenoyl-[acp] + NAD+  (cytosol)
   Genes: G-44014

724. _RXN_16621
   5Z-tetradec-5-enoyl-ACPs + Malonyl-[acyl-carrier protein] + H+ ⇌ 7Z-3-oxo-hexadec-7-enoyl-ACPs + Acyl carrier protein + CO2  (cytosol)
   Genes: G-44012

725. _RXN_16622
   7Z-3-oxo-hexadec-7-enoyl-ACPs + NADPH + H+ ⇌ 3R-7Z-3-hydroxy-hexadec-7-enoyl-ACPs + NADP+  (cytosol)
   Genes: G-44013

726. _RXN_16623
   3R-7Z-3-hydroxy-hexadec-7-enoyl-ACPs ⇌ 2E-7Z-hexadeca-2-7-dienoyl-ACPs + H2O  (cytosol)
   Genes: G-44009

727. _RXN_16624
   2E-7Z-hexadeca-2-7-dienoyl-ACPs + NADH + H+ ⇌ 7Z-hexadec-7-enoyl-ACPs + NAD+  (cytosol)
   Genes: G-44014

728. _RXN_16615
   3Z-dodec-3-enoyl-ACPs + Malonyl-[acyl-carrier protein] + H+ ⇌ 5Z-3-oxo-tetradec-5-enoyl-ACPs + Acyl carrier protein + CO2  (cytosol)
   Genes: G-44012

729. _RXN_16616
   5Z-3-oxo-tetradec-5-enoyl-ACPs + NADPH + H+ ⇌ 3R-5Z-3-hydroxy-tetradec-5-enoyl-ACPs + NADP+  (cytosol)
   Genes: G-44013

730. _RXN_16619
   3R-5Z-3-hydroxy-tetradec-5-enoyl-ACPs ⇌ 2E-5Z-tetradeca-2-5-dienoyl-ACPs + H2O  (cytosol)
   Genes: G-44009

731. _RXN_16620
   2E-5Z-tetradeca-2-5-dienoyl-ACPs + NADH + H+ ⇌ 5Z-tetradec-5-enoyl-ACPs + NAD+  (cytosol)
   Genes: G-44014

732. _RXN0_2141
   Cis-delta-3-decenoyl-ACPs + Malonyl-[acyl-carrier protein] + H+ ⇌ a (5Z)-3-oxo-dodec-5-enoyl-[acp] + Acyl carrier protein + CO2  (cytosol)
   Genes: G-44022 or HP0558 or EG10274

733. _RXN1G_4143
   a trans-keto-C61-meroacyl-[acp] + ATP + H2O ⇌ CPD1G-408 + Diphosphate + Acyl carrier protein  (cytosol)
   Genes: G185E-8097

734. _RXN1G_4142
   a cis-keto-C60-meroacyl-[acp] + ATP + H2O ⇌ CPD1G-360 + Diphosphate + Acyl carrier protein  (cytosol)
   Genes: G185E-8097

735. _RXN1G_4141
   a trans-methoxy-C60-meroacyl-[acp] + ATP + H2O ⇌ CPD1G-252 + Diphosphate + Acyl carrier protein  (cytosol)
   Genes: G185E-8097

736. _RXN1G_4140
   a cis-methoxy-C59-meroacyl-[acp] + ATP + H2O ⇌ CPD1G-204 + Diphosphate + Acyl carrier protein  (cytosol)
   Genes: G185E-8097

737. _RXN1G_3993
   a C52-alpha-meroacyl-[acp] + ATP + H2O ⇌ CPD1G-124 + Diphosphate + Acyl carrier protein  (cytosol)
   Genes: G185E-8097

738. _RXN1G_582
   a cis,cis-delta19-37-C56:2-[acp] + Malonyl-[acyl-carrier protein] + H+ ⇌ a cis,cis-delta21,39-3-oxo-C58:2-[acp] + Acyl carrier protein + CO2  (cytosol)
   Genes: G185E-6462

739. _RXN1G_374
   a cis,cis-delta17,35-C54:2-[acp] + Malonyl-[acyl-carrier protein] + H+ ⇌ a cis,cis-delta19,37-3-oxo-C56:2-[acp] + Acyl carrier protein + CO2  (cytosol)
   Genes: G185E-6462

740. _RXN1G_1212
   a cis,cis-delta13,31-C50:2-[acp] + Malonyl-[acyl-carrier protein] + H+ ⇌ a cis,cis-delta15,33-3-oxo-C52:2-[acp] + Acyl carrier protein + CO2  (cytosol)
   Genes: G185E-6462

741. _RXN1G_1015
   a cis,cis-delta11,29-C48:2-[acp] + Malonyl-[acyl-carrier protein] + H+ ⇌ a cis,cis-delta13,31-3-oxo-C50:2-[acp] + Acyl carrier protein + CO2  (cytosol)
   Genes: G185E-6462

742. _RXN1G_818
   a cis,cis-delta9,27-C46:2-[acp] + Malonyl-[acyl-carrier protein] + H+ ⇌ a cis,cis-delta11,29-3-oxo-C48:2-[acp] + Acyl carrier protein + CO2  (cytosol)
   Genes: G185E-6462

743. _RXN1G_557
   a cis,cis-delta7,25-C44:2-[acp] + Malonyl-[acyl-carrier protein] + H+ ⇌ a cis,cis-delta9,27-3-oxo-C46:2-[acp] + Acyl carrier protein + CO2  (cytosol)
   Genes: G185E-6462

744. _RXN1G_334
   a cis,cis-delta5,23-C42:2-[acp] + Malonyl-[acyl-carrier protein] + H+ ⇌ a cis,cis-delta7,25-3-oxo-C44:2-[acp] + Acyl carrier protein + CO2  (cytosol)
   Genes: G185E-6462

745. _RXN1G_79
   a cis,cis-delta3,21-C40:2-[acp] + Malonyl-[acyl-carrier protein] + H+ ⇌ a cis,cis-delta5,23-3-oxo-C42:2-[acp] + Acyl carrier protein + CO2  (cytosol)
   Genes: G185E-6462

746. _RXN1G_883
   a cis,cis-delta17,29-C48:2-[acp] + Malonyl-[acyl-carrier protein] + H+ ⇌ a cis,cis-delta19,31-3-oxo-C50:2-[acp] + Acyl carrier protein + CO2  (cytosol)
   Genes: G185E-6462

747. _RXN1G_660
   a cis,cis-delta15,27-C46:2-[acp] + Malonyl-[acyl-carrier protein] + H+ ⇌ a cis,cis-delta17,29-3-oxo-C48:2-[acp] + Acyl carrier protein + CO2  (cytosol)
   Genes: G185E-6462

748. _RXN1G_424
   a cis,cis-delta13,25-C44:2-[acp] + Malonyl-[acyl-carrier protein] + H+ ⇌ a cis,cis-delta15,27-3-oxo-C46:2-[acp] + Acyl carrier protein + CO2  (cytosol)
   Genes: G185E-6462

749. _RXN1G_32
   a cis,cis-delta11,23-C42:2-[acp] + Malonyl-[acyl-carrier protein] + H+ ⇌ a cis,cis-delta13,25-3-oxo-C44:2-[acp] + Acyl carrier protein + CO2  (cytosol)
   Genes: G185E-6462

750. _RXN1G_580
   a cis,cis-delta9,21-C40:2-[acp] + Malonyl-[acyl-carrier protein] + H+ ⇌ a cis,cis-delta11,23-3-oxo-C42:2-[acp] + Acyl carrier protein + CO2  (cytosol)
   Genes: G185E-6462

751. _RXN1G_172
   a cis,cis-delta7,19-C38:2-[acp] + Malonyl-[acyl-carrier protein] + H+ ⇌ a cis,cis-delta9,21-3-oxo-C40:2-[acp] + Acyl carrier protein + CO2  (cytosol)
   Genes: G185E-6462

752. _RXN1G_89
   a cis,cis-delta5,17-C36:2-[acp] + Malonyl-[acyl-carrier protein] + H+ ⇌ a cis,cis-delta7,19-3-oxo-C38:2-[acp] + Acyl carrier protein + CO2  (cytosol)
   Genes: G185E-6462

753. _RXN1G_202
   a cis,cis-delta3,15-C34:2-[acp] + Malonyl-[acyl-carrier protein] + H+ ⇌ a cis,cis-delta5,17-3-oxo-C36:2-[acp] + Acyl carrier protein + CO2  (cytosol)
   Genes: G185E-6462

754. _RXN1G_132
   a cis-delta19-C38:1-[acp] + Malonyl-[acyl-carrier protein] + H+ ⇌ a cis-delta21-3-oxo-C40:1-[acp] + Acyl carrier protein + CO2  (cytosol)
   Genes: G185E-6461

755. _RXN1G_1003
   a cis-delta17-C36:1-[acp] + Malonyl-[acyl-carrier protein] + H+ ⇌ a cis-delta19-3-oxo-C38:1-[acp] + Acyl carrier protein + CO2  (cytosol)
   Genes: G185E-6461

756. _RXN1G_840
   a cis-delta15-C34:1-[acp] + Malonyl-[acyl-carrier protein] + H+ ⇌ a cis-delta17-3-oxo-C36:1-[acp] + Acyl carrier protein + CO2  (cytosol)
   Genes: G185E-6461

757. _RXN1G_324
   a cis-delta13-C32:1-[acp] + Malonyl-[acyl-carrier protein] + H+ ⇌ a cis-delta15-3-oxo-C34:1-[acp] + Acyl carrier protein + CO2  (cytosol)
   Genes: G185E-6461

758. _RXN1G_236
   a cis-delta11-C30:1-[acp] + Malonyl-[acyl-carrier protein] + H+ ⇌ a cis-delta13-3-oxo-C32:1-[acp] + Acyl carrier protein + CO2  (cytosol)
   Genes: G185E-6461

759. _RXN1G_138
   a cis-delta9-C28:1-[acp] + Malonyl-[acyl-carrier protein] + H+ ⇌ a cis-delta11-3-oxo-C30:1-[acp] + Acyl carrier protein + CO2  (cytosol)
   Genes: G185E-6461

760. _RXN1G_218
   a cis-delta7-C26:1-[acp] + Malonyl-[acyl-carrier protein] + H+ ⇌ a cis-delta9-3-oxo-C28:1-[acp] + Acyl carrier protein + CO2  (cytosol)
   Genes: G185E-6461

761. _RXN1G_306
   a cis-delta5-C24:1-[acp] + Malonyl-[acyl-carrier protein] + H+ ⇌ a cis-delta7-3-oxo-C26:1-[acp] + Acyl carrier protein + CO2  (cytosol)
   Genes: G185E-6461

762. _MALONYL_COA_ACP_TRANSACYL_RXN
   Malonyl-CoA + Acyl carrier protein ⇌ CoA + Malonyl-[acyl-carrier protein]  (cytosol)
   Genes: G-8321 or G185E-6458 or YOR221C or HS02028 or G-58735 or EG11317

763. _3_OXOACYL_ACP_SYNTH_RXN
   Saturated-Fatty-Acyl-ACPs + Malonyl-[acyl-carrier protein] + H+ → 3-oxoacyl-[acyl-carrier-protein] + CO2 + Acyl carrier protein  (cytosol)
   Genes: AT5G46290 or EG10274 or EG12606 Closed in the default model.

764. _3_OXOACYL_ACP_REDUCT_RXN
   3-oxoacyl-[acyl-carrier-protein] + NADPH + H+ ⇌ (3R)-3-Hydroxyacyl-[acyl-carrier protein] + NADP+  (cytosol)
   Genes: AT1G24360 or G-12256 or YKL055C or EG11318

765. _3_HYDROXYDECANOYL_ACP_DEHYDR_RXN
   (3R)-3-Hydroxyacyl-[acyl-carrier protein] ⇌ trans-2,3-Dehydroacyl-[acyl-carrier protein] + H2O  (cytosol)
   Genes: G66-33210 or G3O-31118 or EG11284 or EG10273

766. _ENOYL_ACP_REDUCT_NADH_RXN
   trans-2,3-Dehydroacyl-[acyl-carrier protein] + NADH + H+ ⇌ Saturated-Fatty-Acyl-ACPs + NAD+  (cytosol)
   Genes: G-10792 or G-15302 or G-15301 or EG11528

767. _ENOYL_ACP_REDUCT_NADPH_RXN
   NADPH + trans-2,3-Dehydroacyl-[acyl-carrier protein] + H+ ⇌ Saturated-Fatty-Acyl-ACPs + NADP+  (cytosol)
   Genes: BSU08650 or G3O-29006 or EG11528

768. _RXN1G_94
   a cis,cis-delta15,33-C52:2-[acp] + Malonyl-[acyl-carrier protein] + H+ → a cis,cis-delta17,35-3-oxo-C54:2-[acp] + Acyl carrier protein + CO2  (cytosol)
   Genes: G185E-6462

769. _RXN1G_184
   a cis,cis-delta17,35-3-oxo-C54:2-[acp] + NADPH + H+ ⇌ a cis,cis-delta 17,35-3-hydroxy-C54:2-[acyl-carrier-protein] + NADP+  (cytosol)
   Genes: G185E-5667

770. _RXN1G_220
   a cis,cis-delta 17,35-3-hydroxy-C54:2-[acyl-carrier-protein] ⇌ a trans-delta2-cis,cis-delta17,35-C54:3-[acp] + H2O  (cytosol)
   Genes: G185E-4779 or G185E-4778

771. _RXN1G_276
   a trans-delta2-cis,cis-delta17,35-C54:3-[acp] + NADH + H+ ⇌ a cis,cis-delta17,35-C54:2-[acp] + NAD+  (cytosol)
   Genes: G185E-5668

772. _RXN1G_364
   a cis-delta7-3-oxo-C26:1-[acp] + NADPH + H+ ⇌ a cis-delta7-3-hydroxyC26:1-[acp] + NADP+  (cytosol)
   Genes: G185E-5667

773. _RXN1G_420
   a cis-delta7-3-hydroxyC26:1-[acp] ⇌ a trans-delta2-cis-delta7-C26:2-[acp] + H2O  (cytosol)
   Genes: G185E-4778 or G185E-4777

774. _RXN1G_37
   a trans-delta2-cis-delta7-C26:2-[acp] + NADH + H+ ⇌ a cis-delta7-C26:1-[acp] + NAD+  (cytosol)
   Genes: G185E-5668

775. _RXN1G_240
   a cis-delta9-3-oxo-C28:1-[acp] + NADPH + H+ ⇌ a cis-delta9-3-hydroxyC28:1-[acp] + NADP+  (cytosol)
   Genes: G185E-5667

776. _RXN1G_266
   a cis-delta9-3-hydroxyC28:1-[acp] ⇌ a trans-delta2-cis-delta9-C28:2-[acp] + H2O  (cytosol)
   Genes: G185E-4778 or G185E-4777

777. _RXN1G_285
   a trans-delta2-cis-delta9-C28:2-[acp] + NADH + H+ ⇌ a cis-delta9-C28:1-[acp] + NAD+  (cytosol)
   Genes: G185E-5668

778. _RXN1G_163
   a cis-delta11-3-oxo-C30:1-[acp] + NADPH + H+ ⇌ a cis-delta11-3-hydroxyC30:1-[acp] + NADP+  (cytosol)
   Genes: G185E-5667

779. _RXN1G_188
   a cis-delta11-3-hydroxyC30:1-[acp] ⇌ a trans-delta2-cis-delta11-C30:2-[acp] + H2O  (cytosol)
   Genes: G185E-4778 or G185E-4777

780. _RXN1G_210
   a trans-delta2-cis-delta11-C30:2-[acp] + NADH + H+ ⇌ a cis-delta11-C30:1-[acp] + NAD+  (cytosol)
   Genes: G185E-5668

781. _RXN1G_260
   a cis-delta13-3-oxo-C32:1-[acp] + NADPH + H+ ⇌ a cis-delta13-3-hydroxyC32:1-[acp] + NADP+  (cytosol)
   Genes: G185E-5667

782. _RXN1G_279
   a cis-delta13-3-hydroxyC32:1-[acp] ⇌ a trans-delta2-cis-delta13-C32:2-[acp] + H2O  (cytosol)
   Genes: G185E-4778 or G185E-4777

783. _RXN1G_299
   a trans-delta2-cis-delta13-C32:2-[acp] + NADH + H+ ⇌ a cis-delta13-C32:1-[acp] + NAD+  (cytosol)
   Genes: G185E-5668

784. _RXN1G_358
   a cis-delta15-3-oxo-C34:1-[acp] + NADPH + H+ ⇌ a cis-delta15-3-hydroxyC34:1-[acp] + NADP+  (cytosol)
   Genes: G185E-5667

785. _RXN1G_377
   a cis-delta15-3-hydroxyC34:1-[acp] ⇌ a trans-delta2-cis-delta15-C34:2-[acp] + H2O  (cytosol)
   Genes: G185E-4778 or G185E-4777

786. _RXN1G_674
   a trans-delta2-cis-delta15-C34:2-[acp] ⇌ a cis,cis-delta3,15-C34:2-[acp]  (cytosol)
   Genes: G185E-5308 or G185E-5309

787. _RXN1G_396
   a trans-delta2-cis-delta15-C34:2-[acp] + NADH + H+ ⇌ a cis-delta15-C34:1-[acp] + NAD+  (cytosol)
   Genes: G185E-5668

788. _RXN1G_881
   a cis-delta17-3-oxo-C36:1-[acp] + NADPH + H+ ⇌ a cis-delta17-3-hydroxyC36:1-[acp] + NADP+  (cytosol)
   Genes: G185E-5667

789. _RXN1G_912
   a cis-delta17-3-hydroxyC36:1-[acp] ⇌ a trans-delta2-cis-delta17-C36:2-[acp] + H2O  (cytosol)
   Genes: G185E-4778 or G185E-4777

790. _RXN1G_962
   a trans-delta2-cis-delta17-C36:2-[acp] + NADH + H+ → a cis-delta17-C36:1-[acp] + NAD+  (cytosol)
   Genes: G185E-5668

791. _RXN1G_1053
   a cis-delta19-3-oxo-C38:1-[acp] + NADPH + H+ ⇌ a cis-delta19-3-hydroxyC38:1-[acp] + NADP+  (cytosol)
   Genes: G185E-5667

792. _RXN1G_1084
   a cis-delta19-3-hydroxyC38:1-[acp] ⇌ a trans-delta2-cis-delta19-C38:2-[acp] + H2O  (cytosol)
   Genes: G185E-4778 or G185E-4777

793. _RXN1G_1130
   a trans-delta2-cis-delta19-C38:2-[acp] + NADH + H+ ⇌ a cis-delta19-C38:1-[acp] + NAD+  (cytosol)
   Genes: G185E-5668

794. _RXN1G_287
   a cis-delta21-3-oxo-C40:1-[acp] + NADPH + H+ ⇌ a cis-delta21-3-hydroxyC40:1-[acp] + NADP+  (cytosol)
   Genes: G185E-5667

795. _RXN1G_355
   a cis-delta21-3-hydroxyC40:1-[acp] ⇌ a trans-delta2-cis-delta21-C40:2-[acp] + H2O  (cytosol)
   Genes: G185E-4778 or G185E-4777

796. _RXN1G_53
   a trans-delta2-cis-delta21-C40:2-[acp] ⇌ a cis,cis-delta3,21-C40:2-[acp]  (cytosol)
   Genes: G185E-5309 or G185E-5308

797. _RXN1G_408
   a cis,cis-delta5,17-3-oxo-C36:2-[acp] + NADPH + H+ ⇌ a cis,cis-delta5,17-3-hydroxyC36:2[acp] + NADP+  (cytosol)
   Genes: G185E-5667

798. _RXN1G_464
   a cis,cis-delta5,17-3-hydroxyC36:2[acp] ⇌ a trans-delta2-cis,cis-5,17-C36:3-[acp] + H2O  (cytosol)
   Genes: G185E-4778 or G185E-4777

799. _RXN1G_193
   a trans-delta2-cis,cis-5,17-C36:3-[acp] + NADH + H+ ⇌ a cis,cis-delta5,17-C36:2-[acp] + NAD+  (cytosol)
   Genes: G185E-5668

800. _RXN1G_262
   a cis,cis-delta7,19-3-oxo-C38:2-[acp] + NADPH + H+ ⇌ a cis,cis-delta7,19-3-hydroxyC38:2-[acp] + NADP+  (cytosol)
   Genes: G185E-5667

801. _RXN1G_308
   a cis,cis-delta7,19-3-hydroxyC38:2-[acp] ⇌ a trans-delta2-cis-cis-delta7-19-C38:3-[acp] + H2O  (cytosol)
   Genes: G185E-4778 or G185E-4777

802. _RXN1G_339
   a trans-delta2-cis-cis-delta7-19-C38:3-[acp] + NADH + H+ ⇌ a cis,cis-delta7,19-C38:2-[acp] + NAD+  (cytosol)
   Genes: G185E-5668

803. _RXN1G_252
   a cis,cis-delta9,21-3-oxo-C40:2-[acp] + NADPH + H+ ⇌ a cis,cis-delta 9,21-3-hydroxy C40:2-[acyl-carrier-protein] + NADP+  (cytosol)
   Genes: G185E-5667

804. _RXN1G_309
   a cis,cis-delta 9,21-3-hydroxy C40:2-[acyl-carrier-protein] ⇌ a trans-delta2-cis,cis-9,21-C40:3-[acp] + H2O  (cytosol)
   Genes: G185E-4778 or G185E-4777

805. _RXN1G_509
   a trans-delta2-cis,cis-9,21-C40:3-[acp] + NADH + H+ ⇌ a cis,cis-delta9,21-C40:2-[acp] + NAD+  (cytosol)
   Genes: G185E-5668

806. _RXN1G_637
   a cis,cis-delta11,23-3-oxo-C42:2-[acp] + NADPH + H+ ⇌ a cis,cis-delta 11,23-3-hydroxy C42:2-[acyl-carrier-protein] + NADP+  (cytosol)
   Genes: G185E-5667

807. _RXN1G_127
   a cis,cis-delta 11,23-3-hydroxy C42:2-[acyl-carrier-protein] ⇌ a trans-delta2-cis,cis-delta11,23-C42:3-[acp] + H2O  (cytosol)
   Genes: G185E-4778 or G185E-4777

808. _RXN1G_196
   a trans-delta2-cis,cis-delta11,23-C42:3-[acp] + NADH + H+ ⇌ a cis,cis-delta11,23-C42:2-[acp] + NAD+  (cytosol)
   Genes: G185E-5668

809. _RXN1G_203
   a cis,cis-delta13,25-3-oxo-C44:2-[acp] + NADPH + H+ ⇌ a cis,cis 13,25-3-hydroxy C44:2-[acyl-carrier-protein] + NADP+  (cytosol)
   Genes: G185E-5667

810. _RXN1G_294
   a cis,cis 13,25-3-hydroxy C44:2-[acyl-carrier-protein] ⇌ a trans-delta2-cis,cis-delta13,25-C44:3-[acp] + H2O  (cytosol)
   Genes: G185E-4778 or G185E-4777

811. _RXN1G_337
   a trans-delta2-cis,cis-delta13,25-C44:3-[acp] + NADH + H+ ⇌ a cis,cis-delta13,25-C44:2-[acp] + NAD+  (cytosol)
   Genes: G185E-5668

812. _RXN1G_481
   a cis,cis-delta15,27-3-oxo-C46:2-[acp] + NADPH + H+ ⇌ a cis,cis-delta15,27-3-hydroxyC46:2-[acp] + NADP+  (cytosol)
   Genes: G185E-5667

813. _RXN1G_554
   a cis,cis-delta15,27-3-hydroxyC46:2-[acp] ⇌ a trans-delta2-cis,cis-delta15,27-C46:3-[acp] + H2O  (cytosol)
   Genes: G185E-4779 or G185E-4778

814. _RXN1G_607
   a trans-delta2-cis,cis-delta15,27-C46:3-[acp] + NADH + H+ ⇌ a cis,cis-delta15,27-C46:2-[acp] + NAD+  (cytosol)
   Genes: G185E-5668

815. _RXN1G_717
   a cis,cis-delta17,29-3-oxo-C48:2-[acp] + NADPH + H+ ⇌ a cis,cis-delta 17,29-3-hydroxy C48:2-[acyl-carrier-protein] + NADP+  (cytosol)
   Genes: G185E-5667

816. _RXN1G_760
   a cis,cis-delta 17,29-3-hydroxy C48:2-[acyl-carrier-protein] ⇌ a trans-delta2-cis,cis-delta17,29-C48:3-[acp] + H2O  (cytosol)
   Genes: G185E-4779 or G185E-4778

817. _RXN1G_820
   a trans-delta2-cis,cis-delta17,29-C48:3-[acp] + NADH + H+ ⇌ a cis,cis-delta17,29-C48:2-[acp] + NAD+  (cytosol)
   Genes: G185E-5668

818. _RXN1G_951
   a cis,cis-delta19,31-3-oxo-C50:2-[acp] + NADPH + H+ ⇌ a cis,cis-delta19,31-3-hydroxyC50:2-[acp] + NADP+  (cytosol)
   Genes: G185E-5667

819. _RXN1G_1004
   a cis,cis-delta19,31-3-hydroxyC50:2-[acp] ⇌ a trans-delta2-cis,cis-delta19,31-C50:3-[acp] + H2O  (cytosol)
   Genes: G185E-4779 or G185E-4778

820. _RXN1G_1057
   a trans-delta2-cis,cis-delta19,31-C50:3-[acp] + NADH + H+ ⇌ a cis,cis-delta19,31-C50:2-[acp] + NAD+  (cytosol)
   Genes: G185E-5668

821. _RXN1G_182
   a cis,cis-delta5,23-3-oxo-C42:2-[acp] + NADPH + H+ ⇌ a cis,cis-delta5,23-3-hydroxyC42:2-[acp] + NADP+  (cytosol)
   Genes: G185E-5667

822. _RXN1G_214
   a cis,cis-delta5,23-3-hydroxyC42:2-[acp] ⇌ a trans-delta2-cis,cis-delta5,23-C42:3-[acp] + H2O  (cytosol)
   Genes: G185E-4778 or G185E-4777

823. _RXN1G_248
   a trans-delta2-cis,cis-delta5,23-C42:3-[acp] + NADH + H+ ⇌ a cis,cis-delta5,23-C42:2-[acp] + NAD+  (cytosol)
   Genes: G185E-5668

824. _RXN1G_384
   a cis,cis-delta7,25-3-oxo-C44:2-[acp] + NADPH + H+ ⇌ a cis,cis-delta7,25-3-hydroxyC44:2-[acp] + NADP+  (cytosol)
   Genes: G185E-5667

825. _RXN1G_425
   a cis,cis-delta7,25-3-hydroxyC44:2-[acp] ⇌ a trans-delta2-cis,cis-delta7,25-C44:3-[acp] + H2O  (cytosol)
   Genes: G185E-4778 or G185E-4777

826. _RXN1G_468
   a trans-delta2-cis,cis-delta7,25-C44:3-[acp] + NADH + H+ ⇌ a cis,cis-delta7,25-C44:2-[acp] + NAD+  (cytosol)
   Genes: G185E-5668

827. _RXN1G_613
   a cis,cis-delta9,27-3-oxo-C46:2-[acp] + NADPH + H+ ⇌ a cis,cis-delta9,27-3-hydroxyC46:2-[acp] + NADP+  (cytosol)
   Genes: G185E-5667

828. _RXN1G_645
   a cis,cis-delta9,27-3-hydroxyC46:2-[acp] ⇌ a trans-delta2-cis,cis-delta9,27-C46:3-[acp] + H2O  (cytosol)
   Genes: G185E-4779 or G185E-4778

829. _RXN1G_686
   a trans-delta2-cis,cis-delta9,27-C46:3-[acp] + NADH + H+ ⇌ a cis,cis-delta9,27-C46:2-[acp] + NAD+  (cytosol)
   Genes: G185E-5668

830. _RXN1G_853
   a cis,cis-delta11,29-3-oxo-C48:2-[acp] + NADPH + H+ ⇌ a cis,cis-delta 11,29-3-hydroxy C48:2-[acyl-carrier-protein] + NADP+  (cytosol)
   Genes: G185E-5667

831. _RXN1G_884
   a cis,cis-delta 11,29-3-hydroxy C48:2-[acyl-carrier-protein] ⇌ a trans-delta2-cis,cis-delta11,29-C48:3-[acp] + H2O  (cytosol)
   Genes: G185E-4779 or G185E-4778

832. _RXN1G_915
   a trans-delta2-cis,cis-delta11,29-C48:3-[acp] + NADH + H+ ⇌ a cis,cis-delta11,29-C48:2-[acp] + NAD+  (cytosol)
   Genes: G185E-5668

833. _RXN1G_1050
   a cis,cis-delta13,31-3-oxo-C50:2-[acp] + NADPH + H+ ⇌ a cis,cis-delta 13,31-3-hydroxy C50:2-[acyl-carrier-protein] + NADP+  (cytosol)
   Genes: G185E-5667

834. _RXN1G_1081
   a cis,cis-delta 13,31-3-hydroxy C50:2-[acyl-carrier-protein] ⇌ a trans-delta2-cis,cis-delta13,31-C50:3-[acp] + H2O  (cytosol)
   Genes: G185E-4779 or G185E-4778

835. _RXN1G_1117
   a trans-delta2-cis,cis-delta13,31-C50:3-[acp] + NADH + H+ ⇌ a cis,cis-delta13,31-C50:2-[acp] + NAD+  (cytosol)
   Genes: G185E-5668

836. _RXN1G_1247
   a cis,cis-delta15,33-3-oxo-C52:2-[acp] + NADPH + H+ ⇌ a cis,cis-delta 15,33-3-hydroxy-C52:2-[acyl-carrier-protein] + NADP+  (cytosol)
   Genes: G185E-5667

837. _RXN1G_1278
   a cis,cis-delta 15,33-3-hydroxy-C52:2-[acyl-carrier-protein] ⇌ a trans-delta2-cis,cis-delta15,33-C52:3-[acp] + H2O  (cytosol)
   Genes: G185E-4779 or G185E-4778

838. _RXN1G_1325
   a trans-delta2-cis,cis-delta15,33-C52:3-[acp] + NADH + H+ ⇌ a cis,cis-delta15,33-C52:2-[acp] + NAD+  (cytosol)
   Genes: G185E-5668

839. _RXN1G_409
   a cis,cis-delta19,37-3-oxo-C56:2-[acp] + NADPH + H+ ⇌ a cis,cis-delta 19,37-3-hydroxy-C56:2-[acyl-carrier-protein] + NADP+  (cytosol)
   Genes: G185E-5667

840. _RXN1G_440
   a cis,cis-delta 19,37-3-hydroxy-C56:2-[acyl-carrier-protein] ⇌ a trans-delta2-cis,cis-delta19,37-C56:3-[acp] + H2O  (cytosol)
   Genes: G185E-4779 or G185E-4778

841. _RXN1G_471
   a trans-delta2-cis,cis-delta19,37-C56:3-[acp] + NADH + H+ ⇌ a cis,cis-delta19-37-C56:2-[acp] + NAD+  (cytosol)
   Genes: G185E-5668

842. _RXN1G_617
   a cis,cis-delta21,39-3-oxo-C58:2-[acp] + NADPH + H+ ⇌ a cis,cis-delta-21,39-3-hydroxy-C58:2-[acyl-carrier-protein] + NADP+  (cytosol)
   Genes: G185E-5667

843. _RXN1G_648
   a cis,cis-delta-21,39-3-hydroxy-C58:2-[acyl-carrier-protein] ⇌ a trans-delta2-cis,cis-delta21,39-C58:3-[acp] + H2O  (cytosol)
   Genes: G185E-4779 or G185E-4778

844. _RXN1G_679
   a trans-delta2-cis,cis-delta21,39-C58:3-[acp] + NADH + H+ ⇌ a cis,cis-delta21,39-C58:2-[acp] + NAD+  (cytosol)
   Genes: G185E-5668

845. _RXN1G_181
   CPD1G-124 + 2-carboxyhexacosanoyl-CoA + PKS13 ⇌ 3-oxo-C78-alpha-mycolate-pks13 + AMP + CoA + CO2  (cytosol)

846. _RXN1G_98
   CPD1G-204 + 2-carboxyhexacosanoyl-CoA + PKS13 ⇌ 3-oxo-C85-cis-methoxy-mycolate-pks13 + CoA + AMP + CO2  (cytosol)

847. _RXN1G_295
   CPD1G-252 + 2-carboxyhexacosanoyl-CoA + PKS13 ⇌ 3-oxo-C86-trans-methoxy-mycolate-pks13 + CO2 + CoA + AMP  (cytosol)

848. _RXN1G_296
   CPD1G-360 + 2-carboxyhexacosanoyl-CoA + PKS13 ⇌ 3-oxo-C86-cis-keto-mycolate-pks13 + CO2 + CoA + AMP  (cytosol)

849. _RXN1G_297
   CPD1G-408 + 2-carboxyhexacosanoyl-CoA + PKS13 ⇌ 3-oxo-C87-trans-keto-mycolate-pks13 + CO2 + CoA + AMP  (cytosol)

850. _RXN0_2142
   a (5Z)-3-oxo-dodec-5-enoyl-[acp] + NADPH + H+ ⇌ a (3R)-hydroxy cis delta5-dodecenoyl-[acp] + NADP+  (cytosol)
   Genes: EG11318

851. _RXN0_2144
   a (3R)-hydroxy cis delta5-dodecenoyl-[acp] ⇌ H2O + Trans-D3-cis-D5-dodecenoyl-ACPs  (cytosol)
   Genes: EG11284

852. _RXN0_2145
   Trans-D3-cis-D5-dodecenoyl-ACPs + NADH + H+ ⇌ NAD+ + Cis-dodec-5-enoyl-[acyl-carrier protein] (n-C12:1)  (cytosol)
   Genes: EG11528

853. _RXN_10462
   Acyl-[acyl-carrier protein] + Glycerol 3-phosphate → 1 Acyl sn glycerol 3 phosphate + Acyl carrier protein  (cytosol)
   Genes: AT1G32200 or HS04350 or EG10740

854. _CHORISMATEMUT_RXN
   Chorismate → Prephenate  (cytosol)
   Genes: G-279 or G-286 or AT3G29200 or AT5G10870 or AT1G69370 or G-12215 or EG11039 or EG10707

855. _PREPHENATEDEHYDRAT_RXN
   H+ + Prephenate → 2-oxo-3-phenylpropanoate + H2O + CO2  (cytosol)
   Genes: G-287 or G-14927 or EG10707

856. _PREPHENATEDEHYDROG_RXN
   Prephenate + NAD+ → 3-(4-Hydroxyphenyl)pyruvate + CO2 + NADH  (cytosol)
   Genes: G-16085 or EG11039

857. _CHORPYRLY_RXN
   Chorismate → 4-Hydroxybenzoate + Pyruvate  (cytosol)
   Genes: G-17958 or G-34507 or G-44338 or G185E-7203 or G-55295 or G-58116 or G-58118 or EG11369

858. _RXN_9222
   All-trans-Heptaprenyl diphosphate + 4-Hydroxybenzoate → 3-[(2E,6E,10E,14E,18E,22E)-3,7,11,15,19,23,27-heptamethyloctacosa-2,6,10,14,18,22,26-heptaen-1-yl]-4-hydroxybenzoic acid + Diphosphate  (cytosol)

859. _RXN_9223
   H+ + 3-[(2E,6E,10E,14E,18E,22E)-3,7,11,15,19,23,27-heptamethyloctacosa-2,6,10,14,18,22,26-heptaen-1-yl]-4-hydroxybenzoic acid → 2-[(2E,6E,10E,14E,18E,22E)-3,7,11,15,19,23,27-heptamethyloctacosa-2,6,10,14,18,22,26-heptaen-1-yl]phenol + CO2  (cytosol)

860. _RXN_9224
   2-[(2E,6E,10E,14E,18E,22E)-3,7,11,15,19,23,27-heptamethyloctacosa-2,6,10,14,18,22,26-heptaen-1-yl]phenol + O2 + NADPH + H+ → 2-heptaprenyl-6-hydroxyphenol + H2O + NADP+  (cytosol)

861. _25139_RXN
   (2E,6E,10E,14E,18E,22E,26E,30E)-3,7,11,15,19,23,27,31,35-nonamethylhexatriaconta-2,6,10,14,18,22,26,30,34-nonaen-1-yl trihydrogen diphosphate + 4-Hydroxybenzoate → 3-nonaprenyl-4-hydroxybenzoic acid + Diphosphate  (cytosol)
   Genes: G-10583 or AT4G23660 or G-14898

862. _RXN_9238
   3-nonaprenyl-4-hydroxybenzoic acid + H+ → 2-[(2E,6E,10E,14E,18E,22E,26E,30E)-3,7,11,15,19,23,27,31,35-nonamethylhexatriaconta-2,6,10,14,18,22,26,30,34-nonaen-1-yl]phenol + CO2  (cytosol)

863. _RXN_9239
   2-[(2E,6E,10E,14E,18E,22E,26E,30E)-3,7,11,15,19,23,27,31,35-nonamethylhexatriaconta-2,6,10,14,18,22,26,30,34-nonaen-1-yl]phenol + O2 + NADPH + H+ → 2-nonaprenyl-6-hydroxyphenol + H2O + NADP+  (cytosol)
   Genes: G-55023

864. _RXN_9230
   All trans Decaprenyl diphosphate + 4-Hydroxybenzoate → 3-Decaprenyl-4-hydroxybenzoate + Diphosphate  (cytosol)
   Genes: HS10617 or G-55025 or HS04454

865. _RXN_9231
   H+ + 3-Decaprenyl-4-hydroxybenzoate → 2-[(2E,6E,10E,14E,18E,22E,26E,30E,34E)-3,7,11,15,19,23,27,31,35,39-decamethyltetraconta-2,6,10,14,18,22,26,30,34,38-decaen-1-yl]phenol + CO2  (cytosol)
   Genes: G-55026

866. _RXN_9232
   2-[(2E,6E,10E,14E,18E,22E,26E,30E,34E)-3,7,11,15,19,23,27,31,35,39-decamethyltetraconta-2,6,10,14,18,22,26,30,34,38-decaen-1-yl]phenol + O2 + NADPH + H+ → 2-decaprenyl-6-hydroxyphenol + H2O + NADP+  (cytosol)
   Genes: G-55029

867. _2739_RXN
   Hpr-Histidine + Phosphoenolpyruvate → Pyruvate + Hpr-pi-phospho-L-histidines  (cytosol)
   Genes: EG10789

868. _FERREDOXIN__NITRITE_REDUCTASE_RXN
   Nitrite + 8 H+ + 6 Reduced ferredoxin → Ammonia + 6 Oxidized ferredoxin + 2 H2O  (cytosol)
   Genes: SYNPCC7942_1240

869. _1772_RXN
   Nitrate + 2 H+ + 2 Reduced ferredoxin → Nitrite + 2 Oxidized ferredoxin + H2O  (cytosol)
   Genes: G-10230 or G-10231

870. _RXN1G_72
   a cis-delta5-3-oxo-C24:1-[acp] + NADPH + H+ ⇌ a cis-delta5-3-hydroxyC24:1-[acp] + NADP+  (cytosol)
   Genes: G185E-5667

871. _RXN1G_27
   a cis-delta5-3-hydroxyC24:1-[acp] ⇌ a trans-delta2-cis-delta5-C24:2-[acp] + H2O  (cytosol)
   Genes: G185E-4778 or G185E-4777

872. _RXN1G_171
   a trans-delta2-cis-delta5-C24:2-[acp] + NADH + H+ ⇌ a cis-delta5-C24:1-[acp] + NAD+  (cytosol)
   Genes: G185E-5668

873. _RXN1G_488
   a trans-docos-2-enoyl-[acp] + NADH + H+ ⇌ Behenoyl-ACPs + NAD+  (cytosol)
   Genes: G185E-6762

874. _RXN1G_499
   Behenoyl-ACPs + Malonyl-CoA + H+ ⇌ 3-oxo-lignoceroyl-ACPs + CO2 + CoA  (cytosol)
   Genes: G185E-6762

875. _RXN1G_508
   3-oxo-lignoceroyl-ACPs + NADPH + H+ ⇌ R-3-hydroxylignoceroyl-ACPs + NADP+  (cytosol)
   Genes: G185E-6762

876. _RXN1G_517
   R-3-hydroxylignoceroyl-ACPs ⇌ a trans-tetracos-2-enoyl-[acp] + H2O  (cytosol)
   Genes: G185E-6762

877. _RXN1G_526
   a trans-tetracos-2-enoyl-[acp] + NADH + H+ ⇌ Lignoceroyl-ACPs + NAD+  (cytosol)
   Genes: G185E-6762

878. _RXN_16380
   Octadecanoate (n-C18:0) + CoA + ATP ⇌ Stearoyl-CoA (n-C18:0CoA) + AMP + Diphosphate  (cytosol)

879. _BM_FAME
   1.5e-06 Octadecanoate (n-C18:0) → FAME  (cytosol)

880. _LIPIDXSYNTHESIS_RXN
   H2O + UDP-2,3-bis(3-hydroxytetradecanoyl)glucosamine → 2 H+ + 2,3-Bis(3-hydroxytetradecanoyl)-beta-D-glucosaminyl 1-phosphate + UMP  (cytosol)
   Genes: G-55034 or G-55035 or EG12666

881. _LIPIDADISACCHARIDESYNTH_RXN
   2,3-Bis(3-hydroxytetradecanoyl)-beta-D-glucosaminyl 1-phosphate + UDP-2,3-bis(3-hydroxytetradecanoyl)glucosamine ⇌ H+ + Lipid A Disaccharide + UDP  (cytosol)
   Genes: EG10546

882. _TETRAACYLDISACC4KIN_RXN
   Lipid A Disaccharide + ATP ⇌ H+ + 2,3,2'3'-Tetrakis(beta-hydroxymyristoyl)-D-glucosaminyl-1,6-beta-D-glucosamine 1,4'-bisphosphate + ADP  (cytosol)
   Genes: EG11409

883. _UDPACYLGLCNACDEACETYL_RXN
   UDP-3-O-(3-hydroxytetradecanoyl)-N-acetylglucosamine + H2O → UDP-3-O-[(3R)-3-hydroxytetradecanoyl]-alpha-D-glucosamine + Acetate  (cytosol)
   Genes: EG10265

884. _RXN1G_4355
   ATP + 3'-phosphoadenosine 5'-{3-[(3R)-3-hydroxy-2,2-dimethyl-4-oxo-4-{[3-({2-[(hexacosanoyl)sulfanyl]ethyl}amino)-3-oxopropyl]amino}butyl] dihydrogen diphosphate} + Bicarbonate ⇌ 2-carboxyhexacosanoyl-CoA + ADP + Phosphate + H+  (cytosol)
   Genes: G185E-8095 or G185E-7554

885. _BIOTIN_CARBOXYL_RXN
   a [biotin carboxyl-carrier-protein dimer]-N6-biotinyl-L-lysine + Bicarbonate + ATP → Phosphate + a [carboxyl-carrier protein dimer]-N6-carboxybiotinyl-L-lysine + ADP + H+  (cytosol)
   Genes: HS05598 or HS01211 or G-10369 or G-10368 or G-10367 or G-15076 or G-10474 or G-10475 or G-10476 or AT5G35360 or EG10276